output_orthofinder_from_CFT073 (PaulineGHG/aucomana): D-fructuronate degradation
Organism: an organism or community that the file does not name
4 reactions and 4 genes.

reaction | equation | compartment | EC | gene rule | PMID
Mannonate dehydratase | D-mannonate -> 2-dehydro-3-deoxy-D-gluconate + H2O | cytosol | - | UTI89_C5018 | -
2-dehydro-3-deoxygluconokinase | 2-dehydro-3-deoxy-D-gluconate + ATP -> H+ + 2-dehydro-3-deoxy-D-gluconate 6-phosphate + ADP | cytosol | - | UTI89_C4058 | -
KHG/KDPG aldolase | 2-dehydro-3-deoxy-D-gluconate 6-phosphate -> pyruvate + D-glyceraldehyde 3-phosphate | cytosol | - | UTI89_C2053 | -
D-mannonate oxidoreductase | D-mannonate + NAD+ <-> D-fructuronate + NADH + H+ | cytosol | - | UTI89_C5019 | -